# Carbon fixation in photosynthetic organisms - Thauera humireducens SgZ-1
KEGG pathway thu00710
Organism: Thauera humireducens SgZ-1 (Prokaryotes > Bacteria > Betaproteobacteria > Thauera)
Projected from a reference pathway through KEGG orthologs, so not all of it need apply to this organism.
Class: Metabolism > Energy metabolism

Reductive pentose phosphate cycle (Calvin cycle) (module M00165, complete in this genome):
1. CO2 + D-Ribulose 1,5-bisphosphate => 3-Phospho-D-glycerate. D-Ribulose 1,5-bisphosphate + CO2 + H2O <=> 2 3-Phospho-D-glycerate (R00024, EC 4.1.1.39). Catalysed by ribulose-bisphosphate carboxylase large chain: rbcL (AC731_010050); ribulose-bisphosphate carboxylase small chain: AC731_010055.
2. 3-Phospho-D-glycerate => 3-Phospho-D-glyceroyl phosphate. ATP + 3-Phospho-D-glycerate <=> ADP + 3-Phospho-D-glyceroyl phosphate (R01512, EC 2.7.2.3). Catalysed by phosphoglycerate kinase: AC731_010010, AC731_010080.
3. 3-Phospho-D-glyceroyl phosphate => D-Glyceraldehyde 3-phosphate. D-Glyceraldehyde 3-phosphate + Orthophosphate + NAD+ <=> 3-Phospho-D-glyceroyl phosphate + NADH + H+ (R01061, EC 1.2.1.12). Catalysed by glyceraldehyde 3-phosphate dehydrogenase (phosphorylating): gapA (AC731_010005).
4. D-Glyceraldehyde 3-phosphate <=> Glycerone phosphate (R01015, EC 5.3.1.1). Catalysed by triosephosphate isomerase (TIM): AC731_002080.
5. D-Glyceraldehyde 3-phosphate + Glycerone phosphate => D-Fructose 1,6-bisphosphate. D-Fructose 1,6-bisphosphate <=> Glycerone phosphate + D-Glyceraldehyde 3-phosphate (R01068, EC 4.1.2.13). Catalysed by fructose-bisphosphate aldolase, class II: AC731_010030, AC731_010085.
6. D-Fructose 1,6-bisphosphate => D-Fructose 6-phosphate. D-Fructose 1,6-bisphosphate + H2O <=> D-Fructose 6-phosphate + Orthophosphate (R00762, EC 3.1.3.11). Catalysed by fructose-1,6-bisphosphatase I / sedoheptulose-1,7-bisphosphatase: AC731_010065; fructose-1,6-bisphosphatase I: AC731_019000.
7. D-Fructose 6-phosphate + D-Glyceraldehyde 3-phosphate <=> D-Erythrose 4-phosphate + D-Xylulose 5-phosphate (R01067, EC 2.2.1.1). Catalysed by transketolase: AC731_010000, AC731_010075.
8. D-Erythrose 4-phosphate + Glycerone phosphate => Sedoheptulose 1,7-bisphosphate. Sedoheptulose 1,7-bisphosphate <=> Glycerone phosphate + D-Erythrose 4-phosphate (R01829, EC 4.1.2.13). Catalysed by fructose-bisphosphate aldolase, class II: AC731_010030, AC731_010085.
9. From the product of step 7: D-Erythrose 4-phosphate + D-Fructose 6-phosphate => Sedoheptulose 7-phosphate + D-Glyceraldehyde 3-phosphate. Sedoheptulose 7-phosphate + D-Glyceraldehyde 3-phosphate <=> D-Erythrose 4-phosphate + D-Fructose 6-phosphate (R08575, EC 2.2.1.2). Catalysed by transaldolase: AC731_007700.
10. From the product of step 8: Sedoheptulose 1,7-bisphosphate => Sedoheptulose 7-phosphate. Sedoheptulose 1,7-bisphosphate + H2O <=> Sedoheptulose 7-phosphate + Orthophosphate (R01845, EC 3.1.3.11, 3.1.3.37). Catalysed by fructose-1,6-bisphosphatase I / sedoheptulose-1,7-bisphosphatase: AC731_010065.
11. Sedoheptulose 7-phosphate + D-Glyceraldehyde 3-phosphate <=> D-Ribose 5-phosphate + D-Xylulose 5-phosphate (R01641, EC 2.2.1.1). Catalysed by transketolase: AC731_010000, AC731_010075.
12. D-Ribose 5-phosphate <=> D-Ribulose 5-phosphate (R01056, EC 5.3.1.6). Catalysed by ribose 5-phosphate isomerase A: AC731_009955.
13. From the product of step 11: D-Xylulose 5-phosphate => D-Ribulose 5-phosphate. D-Ribulose 5-phosphate <=> D-Xylulose 5-phosphate (R01529, EC 5.1.3.1). Catalysed by ribulose-phosphate 3-epimerase: AC731_018175.
14. D-Ribulose 5-phosphate => D-Ribulose 1,5-bisphosphate. ATP + D-Ribulose 5-phosphate <=> ADP + D-Ribulose 1,5-bisphosphate (R01523, EC 2.7.1.19). Catalysed by phosphoribulokinase: AC731_009995, AC731_010070.

CAM (Crassulacean acid metabolism), dark (module M00168, complete in this genome):
1. Phosphoenolpyruvate + CO2 => Oxaloacetate. Orthophosphate + Oxaloacetate <=> H2O + Phosphoenolpyruvate + CO2 (R00345, EC 4.1.1.31). Catalysed by phosphoenolpyruvate carboxylase: AC731_010250.
2. Oxaloacetate => (S)-Malate. (S)-Malate + NAD+ <=> Oxaloacetate + NADH + H+ (R00342, EC 1.1.1.37). Catalysed by malate dehydrogenase: AC731_003285.

Further reactions:
- (S)-Malate <=> Pyruvate + CO2. (S)-Malate + NADP+ <=> Pyruvate + CO2 + NADPH + H+ (R00216, EC 1.1.1.40). Catalysed by malate dehydrogenase (oxaloacetate-decarboxylating)(NADP+): AC731_010595, AC731_011085.

Modules complete in this genome:
- CAM (Crassulacean acid metabolism), dark (M00168)
- Reductive pentose phosphate cycle (Calvin cycle) (M00165)
